AGORA2 Salmonella enterica subsp enterica serovar Newport str SL254: Vitamin B2 metabolism
Organism: Salmonella enterica subsp enterica serovar Newport str SL254
15 reactions and 19 genes.

1. 3,4-Dihydroxy-2-butanone-4-phosphate synthase (DB4PS), EC 4.1.99.12
   D-ribulose 5-phosphate(2-) → 3,4-dihydroxy-2-butanone 4-phosphate + Formate + H+  (cytosol)
   Genes: 423368.8.3492_6.peg

2. riboflavin synthase (RBFSa), EC 2.5.1.9
   4-(1-D-Ribitylamino)-5-aminouracil + 3,4-dihydroxy-2-butanone 4-phosphate → 6,7-Dimethyl-8-(1-D-ribityl)lumazine + 2 H2O + phosphate  (cytosol)
   Genes: 423368.8.600_8.peg

3. riboflavin synthase (RBFSb), EC 2.5.1.9
   2 6,7-Dimethyl-8-(1-D-ribityl)lumazine → 4-(1-D-Ribitylamino)-5-aminouracil + Riboflavin  (cytosol)
   Genes: 423368.8.1644_10.peg

4. CTP:riboflavin 5-phosphotransferase (RBF5PT)
   CTP + Riboflavin ⇌ CDP + FMN + H+  (cytosol)
   Genes: WP_000706460.1

5. Acid Phosphatase (FMN) (ACP1_FMN_), EC 3.1.3.2
   FMN + H2O → phosphate + Riboflavin  (cytosol)
   Genes: WP_000217910.1 or WP_031606651.1 or WP_000985570.1

6. Riboflavin Kinase (RBFK), EC 2.7.1.26
   ATP + Riboflavin → ADP + FMN + H+  (cytosol)
   Genes: 423368.8.205_19_17.peg

7. FMN Adenylyltransferase (FMNAT), EC 2.7.7.2
   ATP + FMN + H+ → FAD + Diphosphate  (cytosol)
   Genes: 423368.8.205_19_17.peg

8. diaminohydroxyphosphoribosylaminopryrimidine deaminase (25drapp) (DHPPDA2), EC 3.5.4.26
   2,5-Diamino-6-(ribosylamino)-4-(3H)-pyrimidinone 5-phosphate + H2O + H+ → 5-Amino-6-(5-phosphoribosylamino)uracil + Ammonium  (cytosol)
   Genes: 423368.8.599_2_5.peg

9. 5-amino-6-(5-phosphoribosylamino)uracil reductase (APRAUR), EC 1.1.1.193
   5-Amino-6-(5-phosphoribosylamino)uracil + H+ + NADPH → 5-Amino-6-(5-phosphoribitylamino)uracil + NADP+  (cytosol)
   Genes: 423368.8.599_2_5.peg

10. pyrimidine phosphatase (PMDPHT), EC 3.1.3.-
   5-Amino-6-(5-phosphoribitylamino)uracil + H2O → 4-(1-D-Ribitylamino)-5-aminouracil + phosphate  (cytosol)
   Genes: WP_000840121.1

11. Ferroxidase (FERO), EC 1.16.3.1
   4 Fe2+ + 4 H+ + O2 → 4 Fe3+ + 2 H2O  (cytosol)
   Genes: MB33_RS13935

12. GTP cyclohydrolase II (GTPCII), EC 3.5.4.25
   GTP + 3 H2O → 2,5-Diamino-6-hydroxy-4-(5-phosphoribosylamino)-pyrimidine + Formate + 2 H+ + Diphosphate  (cytosol)
   Genes: 423368.8.1939.peg

13. diaminohydroxyphosphoribosylaminopyrimidine deaminase (DHPPDA), EC 3.5.4.26
   2,5-Diamino-6-hydroxy-4-(5-phosphoribosylamino)-pyrimidine + H2O + H+ → 5-Amino-6-(5-phosphoribosylamino)uracil + Ammonium  (cytosol)
   Genes: MB33_RS16000 and MB33_RS16000

14. GTP diphosphokinase (GTPDPK), EC 2.7.6.5
   ATP + GTP → AMP + Guanosine 3-diphosphate 5-triphosphate + H+  (cytosol)
   Genes: MB33_RS03990 or MB33_RS21975

15. 5-Nucleotidase (dTMP) (NTD5_a), EC 3.1.3.35, 3.1.3.5, 3.1.3.89
   H2O + NMN → phosphate + N-Ribosylnicotinamide  (cytosol)
   Genes: (MB33_RS15615 or MB33_RS01385 or MB33_RS17985) or MB33_RS19880